655813.19 (emmamglass/ProbioticsAndWomensHealth): Sulfur metabolism
Organism: Streptococcus oralis ATCC 35037
4 reactions and 4 genes.
The model file names no subsystems; reactions are grouped by the subsystem or pathway that their identifiers have in BiGG, VMH, KEGG or MetaCyc, so a group may be only a fragment of its pathway.
Identifiers like roc:HF520_08895 are KEGG genes, often of other species, which seem to stand in for this genome's matching genes.

1. 3'-Phospho-5'-Adenylyl Sulfate 3'-Phosphohydrolase, EC 3.1.3.7
   H2O + 3-phosphoadenylylsulfate -> Phosphate + APS  (cytosol)
   Genes: roc:HF520_08895 or sor:SOR_1280

2. thiosulfate:cyanide sulfurtranserase, EC 2.8.1.1
   HCN + H2S2O3 <-> Thiocyanate + H+ + Sulfite  (cytosol)
   Genes: frc:KX01_414

3. alkanesulfonate, reduced-FMN:oxygen oxidoreductase, EC 1.14.14.5
   Alkanesulfonate + O2 + FMNH2 <-> H2O + FMN + Sulfite + RCHO  (cytosol)
   Genes: pam:PANA_1376

4. L-Homocysteine Hydrogen-Sulfide-Lyase (Deaminating; 2-Oxobutanoate-Forming), EC 4.4.1.2
   H2O + Homocysteine -> NH3 + H+ + 2-Oxobutyrate + H2S  (cytosol)